One subsystem of Lactobacillus delbrueckii subsp. delbrueckii DSM 20074 = JCM 1012 (Tjmoutinho/Lactobacillus), a genome-scale metabolic model of Lactobacillus delbrueckii subsp. delbrueckii DSM 20074 = JCM 1012: 6 reactions and 1 gene.
The model file names no subsystems; reactions are grouped by the subsystem or pathway that their identifiers have in BiGG, VMH, KEGG or MetaCyc, so a group may be only a fragment of its pathway.

- 4-Coumaroyl-CoA + Pelargonin ⇌ CoA + Pelargonidin 3-O-beta-D-glucoside 5-O-(6-coumaroyl-beta-D-glucoside) in the cytosol. hydroxycinnamoyl-CoA:anthocyanidin 3,5-diglucoside 5-O-glucoside-6'''-O-hydroxycinnamoyltransferase (EC 2.3.1.153), encoded by 1423823_._4_._peg_._1874.
- Caffeoyl-CoA + Cyanin ⇌ CoA + Cyanidin 3-glucoside 5-caffeoylglucoside in the cytosol. hydroxycinnamoyl-CoA:anthocyanidin 3,5-diglucoside 5-O-glucoside-6'''-O-hydroxycinnamoyltransferase (EC 2.3.1.153), encoded by 1423823_._4_._peg_._1874.
- Caffeoyl-CoA + Delphin ⇌ CoA + Delphinidin 3-glucoside 5-caffoyl-glucoside in the cytosol. hydroxycinnamoyl-CoA:anthocyanidin 3,5-diglucoside 5-O-glucoside-6'''-O-hydroxycinnamoyltransferase (EC 2.3.1.153), encoded by 1423823_._4_._peg_._1874.
- 4-Coumaroyl-CoA + Delphin ⇌ CoA + Delphinidin 3-O-beta-D-glucoside 5-O-(6-coumaroyl-beta-D-glucoside) in the cytosol. hydroxycinnamoyl-CoA:anthocyanidin 3,5-diglucoside 5-O-glucoside-6'''-O-hydroxycinnamoyltransferase (EC 2.3.1.153), encoded by 1423823_._4_._peg_._1874.
- Caffeoyl-CoA + Pelargonin ⇌ CoA + Pelargonidin 3-glucoside 5-caffeoylglucoside in the cytosol. hydroxycinnamoyl-CoA:anthocyanidin 3,5-diglucoside 5-O-glucoside-6'''-O-hydroxycinnamoyltransferase (EC 2.3.1.153), encoded by 1423823_._4_._peg_._1874.
- 4-Coumaroyl-CoA + Cyanin ⇌ CoA + Cyanidin 3-O-beta-D-glucoside 5-O-(6-coumaroyl-beta-D-glucoside) in the cytosol. hydroxycinnamoyl-CoA:anthocyanidin 3,5-diglucoside 5-O-glucoside-6'''-O-hydroxycinnamoyltransferase (EC 2.3.1.153), encoded by 1423823_._4_._peg_._1874.

Subsystem: Anthocyanin biosynthesis